Alanine and aspartate metabolism in Acinetobacter baumannii strain 509170.6
Subsystem of iCN718 strain model 509170.6, a genome-scale metabolic model of Acinetobacter baumannii strain 509170.6. It holds 7 reactions and 9 genes.

- L-Alanine + ATP C10H12N5O13P3 + TRNA(Ala) <-> L-Alanyl-tRNA(Ala) + AMP C10H12N5O7P + Diphosphate in the cytosol. Alanyl-tRNA synthetase (EC 6.1.1.7), encoded by ABAYE2595.
- L-Aspartyl-tRNA(Asn) + ATP C10H12N5O13P3 + L-Glutamine + H2O <-> ADP C10H12N5O10P2 + L-Asparaginyl-tRNA(Asn) + L-Glutamate + H+ + Phosphate in the cytosol. Aspartyl-tRNA(Asn) amidotransferase (EC 6.3.5.6), encoded by gatB and ABAYE0698 and ABAYE0699.
- 2-Oxoglutarate + L-Aspartate <-> L-Glutamate + Oxaloacetate in the cytosol. Aspartate transaminase (EC 2.6.1.1), encoded by ABAYE0951.
- L-Carnosine + H2O -> Beta-Alanine + L-Histidine in the cytosol. Nalpha-(beta-alanyl)-L-histidine hydrolase IR, encoded by ABAYE1209.
- L-Aspartate + ATP C10H12N5O13P3 + TRNA(Asp) -> AMP C10H12N5O7P + L-Aspartyl-tRNA(Asp) + Diphosphate in the cytosol. Aspartyl-tRNA synthetase (EC 6.1.1.12, 6.1.1.23), encoded by ABAYE0588.
- L-Aspartate + ATP C10H12N5O13P3 + L-Glutamine + H2O -> AMP C10H12N5O7P + L-Asparagine + L-Glutamate + H+ + Diphosphate in the cytosol. Asparagine synthase (glutamine-hydrolysing) (EC 6.3.5.4), no gene assigned.
- L-Asparagine + H2O -> L-Aspartate + Ammonium in the cytosol. L-asparaginase (EC 3.5.1.1, 3.5.1.38, 3.5.5.4), encoded by ABAYE3351 or ABAYE2188.

Genes: ABAYE0951, ABAYE0588, ABAYE2595, ABAYE3351, ABAYE2188, gatB, ABAYE0698, ABAYE0699, ABAYE1209